1262813.0 (lanl/friendlyNets): Fatty acid biosynthesis
Organism: Clostridium sp. CAG:492
31 reactions and 11 genes.
The model file names no subsystems; reactions are grouped by the subsystem or pathway that their identifiers have in BiGG, VMH, KEGG or MetaCyc, so a group may be only a fragment of its pathway.

1. (3R)-3-Hydroxybutanoyl-[acyl-carrier-protein] hydro-lyase (rxn05334_c0), EC 2.3.1.85, 2.3.1.86, 4.2.1.58
   (R)-3-Hydroxyoctanoyl-[acyl-carrier protein] <-> (2E)-Octenoyl-[acp] + H2O  (cytosol)
   Genes: CDA30170.1

2. Octanoyl-[acyl-carrier protein]:malonyl-CoA C-acyltransferase(decarboxylating, oxoacyl- and enoyl-reducing) (rxn05325_c0), EC 1.3.1.9, 2.3.1.86
   NADH + H+ + (2E)-Octenoyl-[acp] -> Octanoyl-ACP + NAD  (cytosol)
   Genes: CDA30174.1

3. Octanoyl-[acyl-carrier protein]:malonyl-[acyl-carrier-protein] C-acyltransferase (decarboxylating) (rxn05343_c0), EC 2.3.1.179, 2.3.1.180, 2.3.1.41
   Octanoyl-ACP + Malonyl-acyl-carrierprotein- -> CO2 + 3-oxodecanoyl-acp + ACP  (cytosol)
   Genes: CDA30168.1

4. (3R)-3-Hydroxydecanoyl-[acyl-carrier-protein]:NADP+ oxidoreductase (rxn05338_c0), EC 1.1.1.100, 2.3.1.85, 2.3.1.86
   (R)-3-Hydroxydecanoyl-[acyl-carrier protein] + NADP <-> 3-oxodecanoyl-acp + NADPH + H+  (cytosol)
   Genes: CDA30167.1

5. Malonyl-CoA:[acyl-carrier-protein] S-malonyltransferase (rxn05465_c0), EC 2.3.1.39, 2.3.1.85, 2.3.1.86
   H+ + Malonyl-CoA + ACP <-> CoA + Malonyl-acyl-carrierprotein-  (cytosol)
   Genes: CDA30166.1 or CDA30323.1

6. butyryl-[acyl-carrier protein]:malonyl-[acyl-carrier-protein] C-acyltransferase (decarboxylating) (rxn05346_c0), EC 2.3.1.179, 2.3.1.180, 2.3.1.41
   Butyryl-ACP + Malonyl-acyl-carrierprotein- -> CO2 + 3-Oxohexanoyl-[acp] + ACP  (cytosol)
   Genes: CDA30168.1

7. (3R)-3-Hydroxyhexanoyl-[acyl-carrier-protein]:NADP+ oxidoreductase (rxn05337_c0), EC 1.1.1.100, 2.3.1.85, 2.3.1.86
   D-3-Hydroxyhexanoyl-[acp] + NADP <-> NADPH + 3-Oxohexanoyl-[acp]  (cytosol)
   Genes: CDA30167.1

8. acetyl-CoA:[acyl-carrier-protein] S-acetyltransferase (rxn05349_c0), EC 2.3.1.179, 2.3.1.180, 2.3.1.38
   Acetyl-CoA + ACP <-> CoA + Acetyl-ACP  (cytosol)
   Genes: CDA30323.1

9. Acyl-[acyl-carrier-protein]:malonyl-[acyl-carrier-protein] C-acyltransferase (decarboxylating) (rxn05347_c0), EC 2.3.1.179, 2.3.1.180, 2.3.1.41
   Acetyl-ACP + Malonyl-acyl-carrierprotein- -> CO2 + Acetoacetyl-ACP + ACP  (cytosol)
   Genes: CDA30168.1

10. (3R)-3-Hydroxybutanoyl-[acyl-carrier protein]:NADP+ oxidoreductase (rxn05339_c0), EC 1.1.1.100, 2.3.1.85, 2.3.1.86
   NADP + (R)-3-Hydroxybutanoyl-[acyl-carrier protein] <-> NADPH + Acetoacetyl-ACP  (cytosol)
   Genes: CDA30167.1

11. hexanoyl-[acyl-carrier protein]:malonyl-[acyl-carrier-protein] C-acyltransferase (decarboxylating) (rxn05350_c0), EC 2.3.1.179, 2.3.1.180, 2.3.1.41
   Hexanoyl-ACP + H+ + Malonyl-acyl-carrierprotein- -> 3-oxooctanoyl-acp + CO2 + ACP  (cytosol)
   Genes: CDA30168.1

12. (3R)-3-Hydroxyoctanoyl-[acyl-carrier-protein]:NADP+ oxidoreductase (rxn05341_c0), EC 1.1.1.100, 2.3.1.85, 2.3.1.86
   NADP + (R)-3-Hydroxyoctanoyl-[acyl-carrier protein] <-> NADPH + H+ + 3-oxooctanoyl-acp  (cytosol)
   Genes: CDA30167.1

13. FabH (rxn08766_c0), EC 2.3.1.180
   Acetyl-CoA + Malonyl-acyl-carrierprotein- -> Acetoacetyl-ACP + CoA + CO2  (cytosol)
   Genes: CDA30165.1

14. Decanoyl-[acyl-carrier protein]:malonyl-[acyl-carrier-protein] C-acyltransferase (decarboxylating) (rxn05348_c0), EC 2.3.1.179, 2.3.1.180, 2.3.1.41
   Decanoyl-ACP + Malonyl-acyl-carrierprotein- -> 3-oxododecanoyl-acp + CO2 + ACP  (cytosol)
   Genes: CDA30168.1

15. (3R)-3-Hydroxydodecanoyl-[acyl-carrier-protein]:NADP+ oxidoreductase (rxn05340_c0), EC 1.1.1.100, 2.3.1.85, 2.3.1.86
   D-3-Hydroxydodecanoyl-[acp] + NADP <-> NADPH + 3-oxododecanoyl-acp  (cytosol)
   Genes: CDA30167.1

16. dodecanoyl-[acyl-carrier-protein]:malonyl-[acyl-carrier-protein] C-acyltransferase (decarboxylating) (rxn05345_c0), EC 2.3.1.179, 2.3.1.180, 2.3.1.41
   Dodecanoyl-ACP + Malonyl-acyl-carrierprotein- -> 3-oxotetradecanoyl-acp + CO2 + ACP  (cytosol)
   Genes: CDA30168.1

17. (3R)-3-Hydroxytetradecanoyl-[acyl-carrier-protein]:NADP+ oxidoreductase (rxn05342_c0), EC 1.1.1.100, 2.3.1.85, 2.3.1.86
   NADP + HMA <-> NADPH + 3-oxotetradecanoyl-acp  (cytosol)
   Genes: CDA30167.1

18. Tetradecanoyl-[acyl-carrier protein]:malonyl-[acyl-carrier-protein] C-acyltransferase (decarboxylating) (rxn05344_c0), EC 2.3.1.179, 2.3.1.180, 2.3.1.41
   Myristoyl-ACP + Malonyl-acyl-carrierprotein- -> CO2 + 3-oxohexadecanoyl-acp + ACP  (cytosol)
   Genes: CDA30168.1

19. (3R)-3-Hydroxypalmitoyl-[acyl-carrier-protein]:NADP+ oxidoreductase (rxn05336_c0), EC 1.1.1.100, 2.3.1.85, 2.3.1.86
   R-3-hydroxypalmitoyl-acyl-carrierprotein- + NADP <-> 3-oxohexadecanoyl-acp + NADPH  (cytosol)
   Genes: CDA30167.1

20. (3R)-3-Hydroxybutanoyl-[acyl-carrier-protein] hydro-lyase (rxn05329_c0), EC 4.2.1.58
   (R)-3-Hydroxybutanoyl-[acyl-carrier protein] <-> But-2-enoyl-[acyl-carrier protein] + H2O  (cytosol)
   Genes: CDA30170.1

21. Butyryl-[acyl-carrier protein]:malonyl-CoA C-acyltransferase(decarboxylating, oxoacyl- and enoyl-reducing) (rxn05322_c0), EC 1.3.1.9, 2.3.1.86
   NADH + 2 H+ + But-2-enoyl-[acyl-carrier protein] -> NAD + Butyryl-ACP  (cytosol)
   Genes: CDA30174.1

22. (3R)-3-Hydroxypalmitoyl-[acyl-carrier-protein] hydro-lyase (rxn05335_c0), EC 2.3.1.85, 2.3.1.86, 4.2.1.59
   HMA <-> (2E)-Tetradecenoyl-[acp] + H2O  (cytosol)
   Genes: CDA30170.1

23. Tetradecanoyl-[acyl-carrier protein]:malonyl-CoA C-acyltransferase(decarboxylating, oxoacyl- and enoyl-reducing) (rxn05323_c0), EC 1.3.1.9, 2.3.1.86
   NADH + 2 H+ + (2E)-Tetradecenoyl-[acp] -> Myristoyl-ACP + NAD  (cytosol)
   Genes: CDA30174.1

24. Decanoyl-[acyl-carrier protein]:malonyl-CoA C-acyltransferase(decarboxylating, oxoacyl- and enoyl-reducing) (rxn05327_c0), EC 1.3.1.9, 2.3.1.86
   (2E)-Decenoyl-[acp] + NADH + 2 H+ -> NAD + Decanoyl-ACP  (cytosol)
   Genes: CDA30174.1

25. (3R)-3-Hydroxybutanoyl-[acyl-carrier-protein] hydro-lyase (rxn05330_c0), EC 2.3.1.85, 2.3.1.86, 4.2.1.58
   D-3-Hydroxyhexanoyl-[acp] <-> (2E)-Hexenoyl-[acp] + H2O  (cytosol)
   Genes: CDA30170.1

26. Hexanoyl-[acyl-carrier protein]:malonyl-CoA C-acyltransferase(decarboxylating, oxoacyl- and enoyl-reducing) (rxn05326_c0), EC 1.3.1.9, 2.3.1.86
   NADH + H+ + (2E)-Hexenoyl-[acp] -> NAD + Hexanoyl-ACP  (cytosol)
   Genes: CDA30174.1

27. Palmitate:CoA ligase (AMP-forming) (rxn00947_c0), EC 6.2.1.3
   Palmitate + ATP + CoA -> Palmitoyl-CoA + PPi + AMP + H+  (cytosol)
   Genes: CDA31194.1 or CDA30975.1

28. (3R)-3-Hydroxybutanoyl-[acyl-carrier-protein] hydro-lyase (rxn05331_c0), EC 2.3.1.85, 2.3.1.86, 4.2.1.58
   D-3-Hydroxydodecanoyl-[acp] <-> H2O + (2E)-Dodecenoyl-[acp]  (cytosol)
   Genes: CDA30170.1

29. Dodecanoyl-[acyl-carrier protein]:malonyl-CoA C-acyltransferase(decarboxylating, oxoacyl- and enoyl-reducing) (rxn05324_c0), EC 1.3.1.9, 2.3.1.86
   (2E)-Dodecenoyl-[acp] + NADH + 2 H+ -> Dodecanoyl-ACP + NAD  (cytosol)
   Genes: CDA30174.1

30. Acetyl-CoA:carbon-dioxide ligase (ADP-forming) (rxn00533_c0), EC 6.4.1.2
   ATP + Acetyl-CoA + H2CO3 -> ADP + Phosphate + H+ + Malonyl-CoA  (cytosol)
   Genes: CDA30173.1 or CDA30172.1

31. Hexadecanoyl-[acyl-carrier protein]:malonyl-CoA C-acyltransferase(decarboxylating, oxoacyl- and enoyl-reducing) (rxn05328_c0), EC 1.3.1.9, 2.3.1.86
   (2E)-Hexadecenoyl-[acp] + NADH + H+ -> NAD + hexadecanoyl-acp  (cytosol)
   Genes: CDA30174.1